Path2Models BMID000000141203: Biosynthesis of siderophore group nonribosomal peptides
Organism: Haemophilus somnus (strain 2336)
1 reaction and 2 genes.
The model assigns no subsystems; reactions are grouped by the KEGG pathway of their KEGG reaction, so a group may be only a fragment of its pathway. Arrows are two-way because the pipeline did not curate directions.

1. chorismate hydroxymutase, EC 5.4.4.2, 5.4.99.6
   chorismate(2-) ⇌ isochorismate(2-)  (intracellular)
   Genes: HSM_RS05025 or MetaCyc_GHWT_1003_MONOMER
   KEGG R01717

Genes: HSM_RS05025, MetaCyc_GHWT_1003_MONOMER